A KEGG organism pathway
Organism: Staphylococcus aureus subsp. aureus M013 (CA-MRSA) (Prokaryotes > Bacteria > Bacilli > Staphylococcus)
Derived from the reference map by orthology, which does not show that the pathway is active here.
Only part of this genome's gene assignments is listed here.

## Reaction sequence 1 (genes listed for only part of it)
Step 1: GTP => 2,5-Diamino-6-(5-phospho-D-ribosylamino)pyrimidin-4(3H)-one. Reaction R00425.
Step 2: 2,5-Diamino-6-(5-phospho-D-ribosylamino)pyrimidin-4(3H)-one => 5-Amino-6-(5'-phosphoribosylamino)uracil. 2,5-Diamino-6-(5-phospho-D-ribosylamino)pyrimidin-4(3H)-one + H2O <=> 5-Amino-6-(5'-phosphoribosylamino)uracil + Ammonia (R03459, EC 3.5.4.26). Catalysed by diaminohydroxyphosphoribosylaminopyrimidine deaminase / 5-amino-6-(5-phosphoribosylamino)uracil reductase: ribD (M013TW_1784).
Step 3: 5-Amino-6-(5'-phosphoribosylamino)uracil => 5-Amino-6-(5'-phospho-D-ribitylamino)uracil. 5-Amino-6-(5'-phospho-D-ribitylamino)uracil + NADP+ <=> 5-Amino-6-(5'-phosphoribosylamino)uracil + NADPH + H+ (R03458, EC 1.1.1.193). Catalysed by diaminohydroxyphosphoribosylaminopyrimidine deaminase / 5-amino-6-(5-phosphoribosylamino)uracil reductase: ribD.
Step 4: 5-Amino-6-(5'-phospho-D-ribitylamino)uracil => 5-Amino-6-(1-D-ribitylamino)uracil. 5-Amino-6-(5'-phospho-D-ribitylamino)uracil + H2O <=> 5-Amino-6-(1-D-ribitylamino)uracil + Orthophosphate (R07280, EC 3.1.3.104). Catalysed by 5-amino-6-(5-phospho-D-ribitylamino)uracil phosphatase: M013TW_0890.
Step 5: New starting compound: D-Ribulose 5-phosphate => L-3,4-Dihydroxybutan-2-one 4-phosphate. Reaction R07281.
Step 6: 5-Amino-6-(1-D-ribitylamino)uracil + L-3,4-Dihydroxybutan-2-one 4-phosphate => 6,7-Dimethyl-8-(D-ribityl)lumazine. Reaction R04457.
Step 7: 6,7-Dimethyl-8-(D-ribityl)lumazine => Riboflavin. Reaction R00066.
Step 8: Riboflavin => FMN. ATP + Riboflavin <=> ADP + FMN (R00549, EC 2.7.1.26). Catalysed by riboflavin kinase / FMN adenylyltransferase: ribF (M013TW_1212).
Step 9: FMN => FAD. ATP + FMN <=> Diphosphate + FAD (R00161, EC 2.7.7.2). Catalysed by riboflavin kinase / FMN adenylyltransferase: ribF.

## Further reactions
* Prenol => Dimethylallyl phosphate. Prenol + ATP <=> Dimethylallyl phosphate + ADP (R12897, EC 2.7.1.-). Catalysed by hydroxyethylthiazole kinase: thiM (M013TW_2050).

Name of this pathway: Riboflavin metabolism - Staphylococcus aureus subsp. aureus M013 (CA-MRSA)
KEGG pathway suu00740
Class: Metabolism > Metabolism of cofactors and vitamins

## Modules complete in this genome
* Riboflavin biosynthesis, plants and bacteria, GTP => riboflavin/FMN/FAD (M00125)
